model_cameo (sulheim/iKS1317): tRNA charging
Organism: Streptomyces coelicolor A3(2)
20 reactions and 26 genes.
The model file names no subsystems; reactions are grouped by the subsystem or pathway that their identifiers have in BiGG, VMH, KEGG or MetaCyc, so a group may be only a fragment of its pathway.

1. Alanyl-tRNA synthetase (ALATRS), EC 6.1.1.7
   L-Alanine + ATP + tRNA(Ala) => L-Alanyl-tRNA(Ala) + Diphosphate + AMP  (cytoplasm)
   Genes: SCO1501

2. Arginyl-tRNA synthetase (ARGTRS), EC 6.1.1.19
   tRNA(Arg) + ATP + L-Arginine => L-Arginyl-tRNA(Arg) + Diphosphate + AMP  (cytoplasm)
   Genes: SCO3304 or SCO5352

3. Asparaginyl-tRNA synthetase (ASNTRS), EC 6.1.1.22
   tRNA(Asn) + ATP + L-Asparagine => L-Asparaginyl-tRNA(Asn) + Diphosphate + AMP  (cytoplasm)

4. Aspartyl-tRNA synthetase (ASPTRS), EC 6.1.1.12, 6.1.1.23
   L-Aspartate + ATP + tRNA(Asp) => AMP + L-Aspartyl-tRNA(Asp) + Diphosphate  (cytoplasm)
   Genes: SCO3795

5. Cysteinyl-tRNA synthetase (CYSTRS), EC 6.1.1.15, 6.1.1.16
   L-Cysteine + tRNA(Cys) + ATP => Diphosphate + AMP + L-Cysteinyl-tRNA(Cys)  (cytoplasm)
   Genes: SCO4235

6. Glutaminyl-tRNA synthetase (GLNTRS), EC 6.1.1.18
   L-Glutamine + tRNA(Gln) + ATP => L-Glutaminyl-tRNA(Gln) + Diphosphate + AMP  (cytoplasm)

7. Glycyl-tRNA synthetase (GLYTRS), EC 6.1.1.14
   tRNA(Gly) + Glycine + ATP => AMP + Diphosphate + Glycyl-tRNA(Gly)  (cytoplasm)
   Genes: SCO2504

8. Histidyl-tRNA synthetase (HISTRS), EC 6.1.1.21
   tRNA(His) + ATP + L-Histidine => Diphosphate + AMP + L-Histidyl-tRNA(His)  (cytoplasm)
   Genes: SCO1508

9. Isoleucyl-tRNA synthetase (ILETRS), EC 6.1.1.5
   tRNA(Ile) + ATP + L-Isoleucine => Diphosphate + AMP + L-Isoleucyl-tRNA(Ile)  (cytoplasm)
   Genes: SCO2076

10. Leucyl-tRNA synthetase (LEUTRS), EC 6.1.1.4
   L-Leucine + tRNA(Leu) + ATP => L-Leucyl-tRNA(Leu) + AMP + Diphosphate  (cytoplasm)
   Genes: SCO2571

11. Lysyl-tRNA synthetase (LYSTRS), EC 6.1.1.6
   tRNA(Lys) + L-Lysine + ATP => Diphosphate + AMP + L-Lysine-tRNA (Lys)  (cytoplasm)
   Genes: SCO3303 or SCO3397 or SCO6384

12. Methionyl-tRNA synthetase (METTRS), EC 6.1.1.10
   tRNA(Met) + ATP + L-Methionine => Diphosphate + AMP + L-Methionyl-tRNA (Met)  (cytoplasm)
   Genes: SCO3792 or SCO6436

13. Methionyl-tRNA formyltransferase (FMETTRS), EC 2.1.2.9
   10-Formyltetrahydrofolate + L-Methionyl-tRNA (Met) => N-Formylmethionyl-tRNA + H+ + 5,6,7,8-Tetrahydrofolate  (cytoplasm)
   Genes: SCO0499 or SCO1473

14. Phenylalanyl-tRNA synthetase (PHETRS), EC 6.1.1.20
   tRNA(Phe) + L-Phenylalanine + ATP => Diphosphate + AMP + L-Phenylalanyl-tRNA(Phe)  (cytoplasm)
   Genes: SCO1594 and SCO1595

15. Prolyl-tRNA synthetase (PROTRS), EC 6.1.1.15
   tRNA(Pro) + ATP + L-Proline => Diphosphate + L-Prolyl-tRNA(Pro) + AMP  (cytoplasm)
   Genes: SCO5699

16. Seryl-tRNA synthetase (SERTRS), EC 6.1.1.11
   L-Serine + tRNA(Ser) + ATP => Diphosphate + L-Seryl-tRNA(Ser) + AMP  (cytoplasm)
   Genes: SCO3961

17. Threonyl-tRNA synthetase (THRTRS), EC 6.1.1.3
   L-Threonine + tRNA(Thr) + ATP => Diphosphate + L-Threonyl-tRNA(Thr) + AMP  (cytoplasm)
   Genes: SCO1531 or SCO3778

18. Tryptophanyl-tRNA synthetase (TRPTRS), EC 6.1.1.2
   tRNA(Trp) + ATP + L-Tryptophan => Diphosphate + AMP + L-Tryptophanyl-tRNA(Trp)  (cytoplasm)
   Genes: SCO3334 or SCO4839

19. tyrosyl-tRNA synthetase (TYRTRS), EC 6.1.1.1
   L-Tyrosine + tRNA(Tyr) + ATP => Diphosphate + L-Tyrosyl-tRNA(Tyr) + AMP  (cytoplasm)
   Genes: SCO1818

20. Valyl-tRNA synthetase (VALTRS), EC 6.1.1.9
   tRNA(Val) + ATP + L-Valine => L-Valyl-tRNA(Val) + Diphosphate + AMP  (cytoplasm)
   Genes: SCO2615

Genes: SCO1501, SCO3304, SCO5352, SCO3795, SCO4235, SCO0499, SCO1473, SCO2504, SCO1508, SCO2076, SCO2571, SCO3303, SCO3397, SCO6384, SCO3792, SCO6436, SCO1594, SCO1595, SCO5699, SCO3961, SCO1531, SCO3778, SCO3334, SCO4839, SCO1818, SCO2615